Transport Vacuolar in Saccharomyces cerevisiae S288C
Subsystem of iMM904_NADcorrected_1127_FTHFLm_YPD (tlawrence3/Tasmanian-Devil), a genome-scale metabolic model of Saccharomyces cerevisiae S288C. It holds 17 reactions and 4 genes.

reaction | equation | compartment | EC | gene rule | PMID
CO2 vacuolar transport | CO2 [cytoplasm] ⇌ CO2 [vacuole] | several | - | - | -
Glycogen vacuolar transport via autophagy | Glycogen [cytoplasm] → Glycogen [vacuole] | several | - | - | -
glucose transport vacuolar | D_Glucose [cytoplasm] ⇌ D_Glucose [vacuole] | several | - | - | -
H2O transport vacuolar | H2O [cytoplasm] ⇌ H2O [vacuole] | several | - | - | -
phosphatidylethanolamine vacuolar transport yeast specific | phosphatidylethanolamine yeast specific [cytoplasm] ⇌ phosphatidylethanolamine yeast specific [vacuole] | several | - | - | -
phosphatidylserine vacuolar transport yeast specific | phosphatidylserine yeast specific [cytoplasm] ⇌ phosphatidylserine yeast specific [vacuole] | several | - | - | -
trehalose vacuolar transport via proton symport | H [cytoplasm] + Trehalose [cytoplasm] ⇌ H [vacuole] + Trehalose [vacuole] | several | - | - | -
L asparagine transport in via proton antiport vacuolar | L_Asparagine [cytoplasm] + H [vacuole] → L_Asparagine [vacuole] + H [cytoplasm] | several | - | AVT1 | -
L asparagine transport out via proton symport vacuolar | L_Asparagine [vacuole] + H [vacuole] → L_Asparagine [cytoplasm] + H [cytoplasm] | several | - | AVT3 or AVT4 | -
L glutamine transport in via proton antiport vacuolar | L_Glutamine [cytoplasm] + H [vacuole] → L_Glutamine [vacuole] + H [cytoplasm] | several | - | AVT1 | -
L glutamine transport out via proton symport vacuolar | L_Glutamine [vacuole] + H [vacuole] → L_Glutamine [cytoplasm] + H [cytoplasm] | several | - | AVT3 or AVT4 | -
L isoleucine transport in via proton antiport vacuolar | H [vacuole] + L_Isoleucine [cytoplasm] → H [cytoplasm] + L_Isoleucine [vacuole] | several | - | AVT1 | -
L isoleucine transport out via proton symport vacuolar | H [vacuole] + L_Isoleucine [vacuole] → H [cytoplasm] + L_Isoleucine [cytoplasm] | several | - | AVT3 or AVT4 | -
L leucine transport in via proton antiport vacuolar | H [vacuole] + L_Leucine [cytoplasm] → H [cytoplasm] + L_Leucine [vacuole] | several | - | AVT1 | -
L leucine transport out via proton symport vacuolar | H [vacuole] + L_Leucine [vacuole] → H [cytoplasm] + L_Leucine [cytoplasm] | several | - | AVT4 or AVT3 | -
L tyrosine transport in via proton antiport vacuolar | H [vacuole] + L_Tyrosine [cytoplasm] → H [cytoplasm] + L_Tyrosine [vacuole] | several | - | VBA2 or AVT1 | -
L tyrosine transport out via proton symport vacuolar | H [vacuole] + L_Tyrosine [vacuole] → H [cytoplasm] + L_Tyrosine [cytoplasm] | several | - | AVT3 or AVT4 | -